Pathway: Biosynthesis of secondary metabolites - Quatrionicoccus australiensis (part 1 of 3)
KEGG pathway qau01110
Organism: Quatrionicoccus australiensis (Prokaryotes > Bacteria > Betaproteobacteria > Quatrionicoccus)
Derived from the reference map by orthology, which does not show that the pathway is active here.
Class: Pathway map

Valine/isoleucine biosynthesis, pyruvate => valine / 2-oxobutanoate => isoleucine (module M00019, complete in this genome):
1. Pyruvate <=> (S)-2-Acetolactate. (S)-2-Acetolactate + CO2 <=> 2 Pyruvate (R00226, EC 2.2.1.6). Catalysed by acetolactate synthase I/II/III large subunit: KI612_04115, ilvB (KI612_06200), ilvB (KI612_11200); acetolactate synthase I/III small subunit: ilvN (KI612_06205), ilvN (KI612_11205).
2. (S)-2-Acetolactate <=> 3-Hydroxy-3-methyl-2-oxobutanoic acid (R05071, EC 1.1.1.86). Catalysed by ketol-acid reductoisomerase: ilvC (KI612_06210).
3. 3-Hydroxy-3-methyl-2-oxobutanoic acid <=> (R)-2,3-Dihydroxy-3-methylbutanoate. (R)-2,3-Dihydroxy-3-methylbutanoate + NADP+ <=> 3-Hydroxy-3-methyl-2-oxobutanoic acid + NADPH + H+ (R04440, EC 1.1.1.86). Catalysed by ketol-acid reductoisomerase: ilvC.
* Alternative to steps 2-3: (S)-2-Acetolactate => (R)-2,3-Dihydroxy-3-methylbutanoate. (R)-2,3-Dihydroxy-3-methylbutanoate + NADP+ <=> (S)-2-Acetolactate + NADPH + H+ (R04439, EC 1.1.1.86). Catalysed by ketol-acid reductoisomerase: ilvC.
4. (R)-2,3-Dihydroxy-3-methylbutanoate <=> 3-Methyl-2-oxobutanoic acid. (R)-2,3-Dihydroxy-3-methylbutanoate <=> 3-Methyl-2-oxobutanoic acid + H2O (R04441, EC 4.2.1.9). Catalysed by dihydroxy-acid dehydratase: ilvD (KI612_01520).
5. 3-Methyl-2-oxobutanoic acid <=> L-Valine. L-Valine + 2-Oxoglutarate <=> 3-Methyl-2-oxobutanoic acid + L-Glutamate (R01214, EC 2.6.1.42). Catalysed by branched-chain amino acid aminotransferase: KI612_05385.
6. New starting compound: 2-Oxobutanoate <=> (S)-2-Aceto-2-hydroxybutanoate. Pyruvate + 2-Oxobutanoate <=> (S)-2-Aceto-2-hydroxybutanoate + CO2 (R08648, EC 2.2.1.6). Catalysed by acetolactate synthase I/II/III large subunit: KI612_04115, ilvB; acetolactate synthase I/III small subunit: ilvN.
7. (S)-2-Aceto-2-hydroxybutanoate <=> (R)-3-Hydroxy-3-methyl-2-oxopentanoate (R05069, EC 1.1.1.86). Catalysed by ketol-acid reductoisomerase: ilvC.
8. (R)-3-Hydroxy-3-methyl-2-oxopentanoate <=> (R)-2,3-Dihydroxy-3-methylpentanoate. (R)-2,3-Dihydroxy-3-methylpentanoate + NADP+ <=> (R)-3-Hydroxy-3-methyl-2-oxopentanoate + NADPH + H+ (R05068, EC 1.1.1.86). Catalysed by ketol-acid reductoisomerase: ilvC.
9. (R)-2,3-Dihydroxy-3-methylpentanoate <=> (S)-3-Methyl-2-oxopentanoic acid. (R)-2,3-Dihydroxy-3-methylpentanoate <=> (S)-3-Methyl-2-oxopentanoic acid + H2O (R05070, EC 4.2.1.9). Catalysed by dihydroxy-acid dehydratase: ilvD.
10. (S)-3-Methyl-2-oxopentanoic acid <=> L-Isoleucine. L-Isoleucine + 2-Oxoglutarate <=> (S)-3-Methyl-2-oxopentanoic acid + L-Glutamate (R02199, EC 2.6.1.42). Catalysed by branched-chain amino acid aminotransferase: KI612_05385.

Heme biosynthesis, plants and bacteria, glutamate => heme (module M00121, complete in this genome):
1. L-Glutamate <=> L-Glutamyl-tRNA(Glu). tRNA(Glu) + L-Glutamate + ATP <=> L-Glutamyl-tRNA(Glu) + Diphosphate + AMP (R05578, EC 6.1.1.17). Catalysed by glutamyl-tRNA synthetase: gltX (KI612_14010).
2. L-Glutamyl-tRNA(Glu) <=> (S)-4-Amino-5-oxopentanoate. L-Glutamyl-tRNA(Glu) + NADPH + H+ <=> (S)-4-Amino-5-oxopentanoate + tRNA(Glu) + NADP+ (R04109, EC 1.2.1.70). Catalysed by glutamyl-tRNA reductase: hemA (KI612_02835).
3. (S)-4-Amino-5-oxopentanoate <=> 5-Aminolevulinate. 5-Aminolevulinate <=> (S)-4-Amino-5-oxopentanoate (R02272, EC 5.4.3.8). Catalysed by glutamate-1-semialdehyde 2,1-aminomutase: hemL (KI612_18505).
4. 5-Aminolevulinate <=> Porphobilinogen. 2 5-Aminolevulinate <=> Porphobilinogen + 2 H2O (R00036, EC 4.2.1.24). Catalysed by porphobilinogen synthase: hemB (KI612_17045).
5. Porphobilinogen <=> Hydroxymethylbilane. 4 Porphobilinogen + H2O <=> Hydroxymethylbilane + 4 Ammonia (R00084, EC 2.5.1.61). Catalysed by hydroxymethylbilane synthase: hemC (KI612_02995).
6. Hydroxymethylbilane <=> Uroporphyrinogen III. Hydroxymethylbilane <=> Uroporphyrinogen III + H2O (R03165, EC 4.2.1.75). Catalysed by uroporphyrinogen-III synthase: KI612_03000.
7. Uroporphyrinogen III <=> Coproporphyrinogen III. Uroporphyrinogen III <=> Coproporphyrinogen III + 4 CO2 (R03197, EC 4.1.1.37). Catalysed by uroporphyrinogen decarboxylase: hemE (KI612_00140).
8. Coproporphyrinogen III <=> Protoporphyrinogen IX. Coproporphyrinogen III + Oxygen <=> Protoporphyrinogen IX + 2 CO2 + 2 H2O (R03220, EC 1.3.3.3). Catalysed by coproporphyrinogen III oxidase: hemF (KI612_03020). Alternatively: Coproporphyrinogen III + 2 S-Adenosyl-L-methionine <=> Protoporphyrinogen IX + 2 CO2 + 2 L-Methionine + 2 5'-Deoxyadenosine (R06895, EC 1.3.98.3). Catalysed by oxygen-independent coproporphyrinogen III oxidase: hemN (KI612_15015).
9. Protoporphyrinogen IX => Protoporphyrin. Protoporphyrinogen IX + 3 Acceptor <=> Protoporphyrin + 3 Reduced acceptor (R12605, EC 1.3.99.-). Catalysed by protoporphyrinogen IX oxidase: KI612_01420.
10. Protoporphyrin <=> Heme. Protoporphyrin + Fe2+ <=> Heme + 2 H+ (R00310, EC 4.98.1.1). Catalysed by protoporphyrin/coproporphyrin ferrochelatase: hemH (KI612_15735).

Histidine biosynthesis, PRPP => histidine (module M00026, complete in this genome):
1. 5-Phospho-alpha-D-ribose 1-diphosphate <=> 1-(5-Phospho-D-ribosyl)-ATP. 1-(5-Phospho-D-ribosyl)-ATP + Diphosphate <=> ATP + 5-Phospho-alpha-D-ribose 1-diphosphate (R01071, EC 2.4.2.17). Catalysed by ATP phosphoribosyltransferase: KI612_03905; ATP phosphoribosyltransferase regulatory subunit: KI612_06675.
2. 1-(5-Phospho-D-ribosyl)-ATP <=> Phosphoribosyl-AMP. 1-(5-Phospho-D-ribosyl)-ATP + H2O <=> Phosphoribosyl-AMP + Diphosphate (R04035, EC 3.6.1.31). Catalysed by phosphoribosyl-ATP pyrophosphohydrolase: KI612_03960.
3. Phosphoribosyl-AMP <=> 5-(5-Phospho-D-ribosylaminoformimino)-1-(5-phosphoribosyl)-imidazole-4-carboxamide. Phosphoribosyl-AMP + H2O <=> 5-(5-Phospho-D-ribosylaminoformimino)-1-(5-phosphoribosyl)-imidazole-4-carboxamide (R04037, EC 3.5.4.19). Catalysed by phosphoribosyl-AMP cyclohydrolase: hisI (KI612_03955).
4. 5-(5-Phospho-D-ribosylaminoformimino)-1-(5-phosphoribosyl)-imidazole-4-carboxamide <=> N-(5'-Phospho-D-1'-ribulosylformimino)-5-amino-1-(5''-phospho-D-ribosyl)-4-imidazolecarboxamide (R04640, EC 5.3.1.16). Catalysed by phosphoribosylformimino-5-aminoimidazole carboxamide ribotide isomerase: hisA (KI612_03945).
5. N-(5'-Phospho-D-1'-ribulosylformimino)-5-amino-1-(5''-phospho-D-ribosyl)-4-imidazolecarboxamide <=> D-erythro-1-(Imidazol-4-yl)glycerol 3-phosphate. N-(5'-Phospho-D-1'-ribulosylformimino)-5-amino-1-(5''-phospho-D-ribosyl)-4-imidazolecarboxamide + L-Glutamine <=> D-erythro-1-(Imidazol-4-yl)glycerol 3-phosphate + 1-(5'-Phosphoribosyl)-5-amino-4-imidazolecarboxamide + L-Glutamate (R04558, EC 4.3.2.10). Catalysed by imidazole glycerol-phosphate synthase subunit HisF: hisF (KI612_03950); imidazole glycerol-phosphate synthase subunit HisH: hisH (KI612_03940).
6. D-erythro-1-(Imidazol-4-yl)glycerol 3-phosphate <=> 3-(Imidazol-4-yl)-2-oxopropyl phosphate. D-erythro-1-(Imidazol-4-yl)glycerol 3-phosphate <=> 3-(Imidazol-4-yl)-2-oxopropyl phosphate + H2O (R03457, EC 4.2.1.19). Catalysed by imidazoleglycerol-phosphate dehydratase: hisB (KI612_03935).
7. 3-(Imidazol-4-yl)-2-oxopropyl phosphate <=> L-Histidinol phosphate. L-Histidinol phosphate + 2-Oxoglutarate <=> 3-(Imidazol-4-yl)-2-oxopropyl phosphate + L-Glutamate (R03243, EC 2.6.1.9). Catalysed by histidinol-phosphate aminotransferase: KI612_03930, KI612_14250.
8. L-Histidinol phosphate <=> L-Histidinol. Reaction R03013. No gene is listed for this step.
9. L-Histidinol <=> L-Histidinal. L-Histidinol + NAD+ <=> L-Histidinal + NADH + H+ (R03012, EC 1.1.1.23). Catalysed by histidinol dehydrogenase: hisD (KI612_03910).
10. L-Histidinal <=> L-Histidine. L-Histidinal + H2O + NAD+ <=> L-Histidine + NADH + H+ (R01163, EC 1.1.1.23). Catalysed by histidinol dehydrogenase: hisD.

Ubiquinone biosynthesis, prokaryotes, chorismate (+ polyprenyl-PP) => ubiquinol (module M00117, complete in this genome):
1. Chorismate <=> 4-Hydroxybenzoate. 4-Hydroxybenzoate + Pyruvate <=> Chorismate (R01302, EC 4.1.3.40). Catalysed by chorismate lyase: KI612_05570; chorismate lyase / 3-hydroxybenzoate synthase: KI612_19805.
2. 4-Hydroxybenzoate + all-trans-Polyprenyl diphosphate <=> 4-Hydroxy-3-polyprenylbenzoate. all-trans-Polyprenyl diphosphate + 4-Hydroxybenzoate <=> 4-Hydroxy-3-polyprenylbenzoate + Diphosphate (R05000, EC 2.5.1.39). Catalysed by 4-hydroxybenzoate polyprenyltransferase: ubiA (KI612_01950).
3. 4-Hydroxy-3-polyprenylbenzoate <=> 2-Polyprenylphenol. 2-Polyprenylphenol + CO2 <=> 4-Hydroxy-3-polyprenylbenzoate (R04985, EC 4.1.1.98). Catalysed by 4-hydroxy-3-polyprenylbenzoate decarboxylase: ubiD (KI612_01960); flavin prenyltransferase: KI612_00315.
4. 2-Polyprenylphenol <=> 2-Polyprenyl-6-hydroxyphenol. 2-Polyprenylphenol + NADPH + H+ + Oxygen <=> 2-Polyprenyl-6-hydroxyphenol + NADP+ + H2O (R08768, EC 1.14.13.240). Catalysed by 2-polyprenylphenol 6-hydroxylase: KI612_17010.
5. 2-Polyprenyl-6-hydroxyphenol <=> 2-Polyprenyl-6-methoxyphenol. 2-Polyprenyl-6-hydroxyphenol + S-Adenosyl-L-methionine <=> 2-Polyprenyl-6-methoxyphenol + S-Adenosyl-L-homocysteine (R08769, EC 2.1.1.222). Catalysed by 2-polyprenyl-6-hydroxyphenyl methylase / 3-demethylubiquinone-9 3-methyltransferase: ubiG (KI612_14280).
6. 2-Polyprenyl-6-methoxyphenol <=> 2-Methoxy-6-all-trans-polyprenyl-1,4-benzoquinol. 2-Polyprenyl-6-methoxyphenol + Oxygen <=> 2-Methoxy-6-all-trans-polyprenyl-1,4-benzoquinol + H2O (R12658, EC 1.14.13.-). Catalysed by 2-octaprenyl-6-methoxyphenol hydroxylase: KI612_03050.
7. 2-Methoxy-6-all-trans-polyprenyl-1,4-benzoquinol <=> 5-Methoxy-2-methyl-3-(all-trans-polyprenyl)benzene-1,4-diol. S-Adenosyl-L-methionine + 2-Methoxy-6-all-trans-polyprenyl-1,4-benzoquinol <=> S-Adenosyl-L-homocysteine + 5-Methoxy-2-methyl-3-(all-trans-polyprenyl)benzene-1,4-diol (R09737, EC 2.1.1.201). Catalysed by demethylmenaquinone methyltransferase / 2-methoxy-6-polyprenyl-1,4-benzoquinol methylase: KI612_13520, ubiE (KI612_19425).
8. 5-Methoxy-2-methyl-3-(all-trans-polyprenyl)benzene-1,4-diol <=> 3-Demethylubiquinol. 5-Methoxy-2-methyl-3-(all-trans-polyprenyl)benzene-1,4-diol + Reduced acceptor + Oxygen <=> 3-Demethylubiquinol + Acceptor + H2O (R12067, EC 1.14.99.60). Catalysed by 3-demethoxyubiquinol 3-hydroxylase: coq7 (KI612_03640).
9. 3-Demethylubiquinol <=> Ubiquinol. S-Adenosyl-L-methionine + 3-Demethylubiquinol <=> S-Adenosyl-L-homocysteine + Ubiquinol (R12657, EC 2.1.1.64). Catalysed by 2-polyprenyl-6-hydroxyphenyl methylase / 3-demethylubiquinone-9 3-methyltransferase: ubiG.

Siroheme biosynthesis, glutamyl-tRNA => siroheme (module M00846, complete in this genome):
1. L-Glutamyl-tRNA(Glu) <=> (S)-4-Amino-5-oxopentanoate. Reaction R04109 (hemA), as in step 2 of module M00121.
2. (S)-4-Amino-5-oxopentanoate <=> 5-Aminolevulinate. Reaction R02272 (hemL), as in step 3 of module M00121.
3. 5-Aminolevulinate <=> Porphobilinogen. Reaction R00036 (hemB), as in step 4 of module M00121.
4. Porphobilinogen <=> Hydroxymethylbilane. Reaction R00084 (hemC), as in step 5 of module M00121.
5. Hydroxymethylbilane <=> Uroporphyrinogen III. Reaction R03165 (KI612_03000), as in step 6 of module M00121.
6. Uroporphyrinogen III <=> Precorrin 2. 2 S-Adenosyl-L-methionine + Uroporphyrinogen III <=> 2 S-Adenosyl-L-homocysteine + Precorrin 2 (R03194, EC 2.1.1.107). Catalysed by uroporphyrin-III C-methyltransferase / precorrin-2 dehydrogenase / sirohydrochlorin ferrochelatase: cobA (KI612_05535); uroporphyrin-III C-methyltransferase: cobA (KI612_09590); uroporphyrin-III C-methyltransferase: KI612_03005.
7. Precorrin 2 <=> Sirohydrochlorin. Precorrin 2 + NAD+ <=> Sirohydrochlorin + NADH + H+ (R03947, EC 1.3.1.76). Catalysed by uroporphyrin-III C-methyltransferase / precorrin-2 dehydrogenase / sirohydrochlorin ferrochelatase: cobA.
8. Sirohydrochlorin <=> Siroheme. Siroheme + 2 H+ <=> Fe2+ + Sirohydrochlorin (R02864, EC 4.99.1.4). Catalysed by uroporphyrin-III C-methyltransferase / precorrin-2 dehydrogenase / sirohydrochlorin ferrochelatase: cobA.

Ubiquinone biosynthesis, O2-independent, prokaryotes, chorismate (+ polyprenyl-PP) => ubiquinol (module M00989, complete in this genome):
1. Chorismate <=> 4-Hydroxybenzoate. Reaction R01302 (KI612_05570, KI612_19805), as in step 1 of module M00117.
2. 4-Hydroxybenzoate + all-trans-Polyprenyl diphosphate <=> 4-Hydroxy-3-polyprenylbenzoate. Reaction R05000 (ubiA), as in step 2 of module M00117.
3. 4-Hydroxy-3-polyprenylbenzoate <=> 2-Polyprenylphenol. Reaction R04985 (ubiD, KI612_00315), as in step 3 of module M00117.
4. 2-Polyprenylphenol <=> 2-Polyprenyl-6-hydroxyphenol. 2-Polyprenylphenol + Prephenate + Acceptor <=> 2-Polyprenyl-6-hydroxyphenol + Phenylpyruvate + CO2 + Reduced acceptor (R13439, EC 1.97.1.15). Catalysed by 2-(all-trans-polyprenyl)phenol 6-hydroxylase (prephenate) UbiU: KI612_00460; 2-(all-trans-polyprenyl)phenol 6-hydroxylase (prephenate) UbiV: KI612_00455.
5. 2-Polyprenyl-6-hydroxyphenol <=> 2-Polyprenyl-6-methoxyphenol. Reaction R08769 (ubiG), as in step 5 of module M00117.
6. 2-Polyprenyl-6-methoxyphenol <=> 2-Methoxy-6-all-trans-polyprenyl-1,4-benzoquinol. 2-Polyprenyl-6-methoxyphenol + Prephenate + Acceptor <=> 2-Methoxy-6-all-trans-polyprenyl-1,4-benzoquinol + Phenylpyruvate + CO2 + Reduced acceptor (R13440, EC 1.97.1.15). Catalysed by 2-(all-trans-polyprenyl)phenol 6-hydroxylase (prephenate) UbiU: KI612_00460; 2-(all-trans-polyprenyl)phenol 6-hydroxylase (prephenate) UbiV: KI612_00455.
7. 2-Methoxy-6-all-trans-polyprenyl-1,4-benzoquinol <=> 5-Methoxy-2-methyl-3-(all-trans-polyprenyl)benzene-1,4-diol. Reaction R09737 (KI612_13520, ubiE), as in step 7 of module M00117.
8. 5-Methoxy-2-methyl-3-(all-trans-polyprenyl)benzene-1,4-diol <=> 3-Demethylubiquinol. 5-Methoxy-2-methyl-3-(all-trans-polyprenyl)benzene-1,4-diol + Prephenate + Acceptor <=> 3-Demethylubiquinol + Phenylpyruvate + CO2 + Reduced acceptor (R13441, EC 1.97.1.15). Catalysed by 2-(all-trans-polyprenyl)phenol 6-hydroxylase (prephenate) UbiU: KI612_00460; 2-(all-trans-polyprenyl)phenol 6-hydroxylase (prephenate) UbiV: KI612_00455.
9. 3-Demethylubiquinol <=> Ubiquinol. Reaction R12657 (ubiG), as in step 9 of module M00117.

Shikimate pathway, phosphoenolpyruvate + erythrose-4P => chorismate (module M00022, complete in this genome):
1. Phosphoenolpyruvate + D-Erythrose 4-phosphate <=> 2-Dehydro-3-deoxy-D-arabino-heptonate 7-phosphate. Phosphoenolpyruvate + D-Erythrose 4-phosphate + H2O <=> 2-Dehydro-3-deoxy-D-arabino-heptonate 7-phosphate + Orthophosphate (R01826, EC 2.5.1.54). Catalysed by 3-deoxy-7-phosphoheptulonate synthase: KI612_08990, aroG (KI612_16390).
2. 2-Dehydro-3-deoxy-D-arabino-heptonate 7-phosphate <=> 3-Dehydroquinate. 2-Dehydro-3-deoxy-D-arabino-heptonate 7-phosphate <=> 3-Dehydroquinate + Orthophosphate (R03083, EC 4.2.3.4). Catalysed by 3-dehydroquinate synthase: aroB (KI612_01010).
3. 3-Dehydroquinate <=> 3-Dehydroshikimate. 3-Dehydroquinate <=> 3-Dehydroshikimate + H2O (R03084, EC 4.2.1.10). Catalysed by 3-dehydroquinate dehydratase II: aroQ (KI612_18770).
4. 3-Dehydroshikimate <=> Shikimate. Shikimate + NADP+ <=> 3-Dehydroshikimate + NADPH + H+ (R02413, EC 1.1.1.25). Catalysed by shikimate dehydrogenase: aroE (KI612_18525).
5. Shikimate <=> Shikimate 3-phosphate. ATP + Shikimate <=> ADP + Shikimate 3-phosphate (R02412, EC 2.7.1.71). Catalysed by shikimate kinase: KI612_01005.
6. Shikimate 3-phosphate <=> 5-O-(1-Carboxyvinyl)-3-phosphoshikimate. Phosphoenolpyruvate + Shikimate 3-phosphate <=> Orthophosphate + 5-O-(1-Carboxyvinyl)-3-phosphoshikimate (R03460, EC 2.5.1.19). Catalysed by 3-phosphoshikimate 1-carboxyvinyltransferase: KI612_14220.
7. 5-O-(1-Carboxyvinyl)-3-phosphoshikimate <=> Chorismate. 5-O-(1-Carboxyvinyl)-3-phosphoshikimate <=> Chorismate + Orthophosphate (R01714, EC 4.2.3.5). Catalysed by chorismate synthase: aroC (KI612_15930).

Tryptophan biosynthesis, chorismate => tryptophan (module M00023, complete in this genome):
1. Chorismate <=> Anthranilate. Chorismate + Ammonia <=> Anthranilate + Pyruvate + H2O (R00985, EC 4.1.3.27). Catalysed by anthranilate synthase component I: KI612_16875; anthranilate synthase component II: KI612_16855. Alternatively: Chorismate + L-Glutamine <=> Anthranilate + Pyruvate + L-Glutamate (R00986, EC 4.1.3.27). Catalysed by anthranilate synthase component I: KI612_16875; anthranilate synthase component II: KI612_16855.
2. Anthranilate <=> N-(5-Phospho-D-ribosyl)anthranilate. N-(5-Phospho-D-ribosyl)anthranilate + Diphosphate <=> Anthranilate + 5-Phospho-alpha-D-ribose 1-diphosphate (R01073, EC 2.4.2.18). Catalysed by anthranilate phosphoribosyltransferase: trpD (KI612_16850).
3. N-(5-Phospho-D-ribosyl)anthranilate <=> 1-(2-Carboxyphenylamino)-1-deoxy-D-ribulose 5-phosphate (R03509, EC 5.3.1.24). Catalysed by phosphoribosylanthranilate isomerase: KI612_15875.
4. 1-(2-Carboxyphenylamino)-1-deoxy-D-ribulose 5-phosphate <=> Indoleglycerol phosphate. 1-(2-Carboxyphenylamino)-1-deoxy-D-ribulose 5-phosphate <=> Indoleglycerol phosphate + CO2 + H2O (R03508, EC 4.1.1.48). Catalysed by indole-3-glycerol phosphate synthase: trpC (KI612_16845).
5. Indoleglycerol phosphate <=> L-Tryptophan. L-Serine + Indoleglycerol phosphate <=> L-Tryptophan + D-Glyceraldehyde 3-phosphate + H2O (R02722, EC 4.2.1.20). Catalysed by tryptophan synthase alpha chain: trpA (KI612_15865); tryptophan synthase beta chain: trpB (KI612_15870); tryptophan synthase beta chain: KI612_02650.

Glyoxylate cycle (module M00012, complete in this genome):
1. Acetyl-CoA + Oxaloacetate <=> Citrate. Citrate + CoA <=> Acetyl-CoA + H2O + Oxaloacetate (R00351, EC 2.3.3.1). Catalysed by citrate synthase: gltA (KI612_07780).
2. Citrate <=> cis-Aconitate. Citrate <=> cis-Aconitate + H2O (R01325, EC 4.2.1.3). Catalysed by aconitate hydratase 2 / 2-methylisocitrate dehydratase: acnB (KI612_07565).
3. cis-Aconitate <=> Isocitrate. Isocitrate <=> cis-Aconitate + H2O (R01900, EC 4.2.1.3). Catalysed by aconitate hydratase 2 / 2-methylisocitrate dehydratase: acnB.
4. Isocitrate <=> Glyoxylate. Isocitrate <=> Succinate + Glyoxylate (R00479, EC 4.1.3.1). Catalysed by isocitrate/methylisocitrate lyase: aceA (KI612_06085).
5. Acetyl-CoA + Glyoxylate <=> (S)-Malate. (S)-Malate + CoA <=> Acetyl-CoA + H2O + Glyoxylate (R00472, EC 2.3.3.9). Catalysed by malate synthase: aceB (KI612_06070).
6. (S)-Malate <=> Oxaloacetate. (S)-Malate + NAD+ <=> Oxaloacetate + NADH + H+ (R00342, EC 1.1.1.37). Catalysed by malate dehydrogenase: KI612_07745.

Threonine biosynthesis, aspartate => homoserine => threonine (module M00018, complete in this genome):
1. L-Aspartate <=> 4-Phospho-L-aspartate. ATP + L-Aspartate <=> ADP + 4-Phospho-L-aspartate (R00480, EC 2.7.2.4). Catalysed by aspartate kinase: KI612_10790.
2. 4-Phospho-L-aspartate <=> L-Aspartate 4-semialdehyde. L-Aspartate 4-semialdehyde + Orthophosphate + NADP+ <=> 4-Phospho-L-aspartate + NADPH + H+ (R02291, EC 1.2.1.11). Catalysed by aspartate-semialdehyde dehydrogenase: asd (KI612_15895).
3. L-Aspartate 4-semialdehyde <=> L-Homoserine. L-Homoserine + NAD+ <=> L-Aspartate 4-semialdehyde + NADH + H+ (R01773, EC 1.1.1.3). Catalysed by homoserine dehydrogenase: KI612_10430. Alternatively: L-Homoserine + NADP+ <=> L-Aspartate 4-semialdehyde + NADPH + H+ (R01775, EC 1.1.1.3). Catalysed by homoserine dehydrogenase: KI612_10430.
4. L-Homoserine <=> O-Phospho-L-homoserine. ATP + L-Homoserine <=> ADP + O-Phospho-L-homoserine (R01771, EC 2.7.1.39). Catalysed by phosphoserine / homoserine phosphotransferase: thrH (KI612_00255); homoserine kinase type II: KI612_00715.
5. O-Phospho-L-homoserine <=> L-Threonine. O-Phospho-L-homoserine + H2O <=> L-Threonine + Orthophosphate (R01466, EC 4.2.3.1). Catalysed by threonine synthase: KI612_10345.

Pantothenate biosynthesis, valine/L-aspartate => pantothenate (module M00119, complete in this genome):
1. L-Valine <=> 3-Methyl-2-oxobutanoic acid. Reaction R01214 (KI612_05385), as in step 5 of module M00019.
2. 3-Methyl-2-oxobutanoic acid <=> 2-Dehydropantoate. 5,10-Methylenetetrahydrofolate + 3-Methyl-2-oxobutanoic acid + H2O <=> Tetrahydrofolate + 2-Dehydropantoate (R01226, EC 2.1.2.11). Catalysed by 3-methyl-2-oxobutanoate hydroxymethyltransferase: panB (KI612_05685).
3. 2-Dehydropantoate <=> (R)-Pantoate. (R)-Pantoate + NADP+ <=> 2-Dehydropantoate + NADPH + H+ (R02472, EC 1.1.1.169). Catalysed by 2-dehydropantoate 2-reductase: KI612_08450.
4. New starting compound: L-Aspartate <=> beta-Alanine. L-Aspartate <=> beta-Alanine + CO2 (R00489, EC 4.1.1.11). Catalysed by aspartate 1-decarboxylase: KI612_05675.
5. (R)-Pantoate + beta-Alanine <=> Pantothenate. ATP + (R)-Pantoate + beta-Alanine <=> AMP + Diphosphate + Pantothenate (R02473, EC 6.3.2.1). Catalysed by pantoate--beta-alanine ligase: panC (KI612_05680).

Leucine biosynthesis, 2-oxoisovalerate => 2-oxoisocaproate (module M00432, complete in this genome):
1. 3-Methyl-2-oxobutanoic acid + Acetyl-CoA <=> alpha-Isopropylmalate. alpha-Isopropylmalate + CoA <=> Acetyl-CoA + 3-Methyl-2-oxobutanoic acid + H2O (R01213, EC 2.3.3.13). Catalysed by 2-isopropylmalate synthase: KI612_06220, leuA (KI612_17525).
2. alpha-Isopropylmalate <=> (2R,3S)-3-Isopropylmalate. alpha-Isopropylmalate <=> 2-Isopropylmaleate + H2O (R03968, EC 4.2.1.33). Catalysed by 3-isopropylmalate/(R)-2-methylmalate dehydratase large subunit: leuC (KI612_15915); 3-isopropylmalate/(R)-2-methylmalate dehydratase small subunit: leuD (KI612_15905). Then: (2R,3S)-3-Isopropylmalate <=> 2-Isopropylmaleate + H2O (R04001, EC 4.2.1.33). Catalysed by 3-isopropylmalate/(R)-2-methylmalate dehydratase large subunit: leuC; 3-isopropylmalate/(R)-2-methylmalate dehydratase small subunit: leuD.
3. (2R,3S)-3-Isopropylmalate => 4-Methyl-2-oxopentanoate. (2R,3S)-3-Isopropylmalate + NAD+ <=> (2S)-2-Isopropyl-3-oxosuccinate + NADH + H+ (R04426, EC 1.1.1.85). Catalysed by 3-isopropylmalate dehydrogenase: leuB (KI612_15900). Then: 4-Methyl-2-oxopentanoate + CO2 <=> (2S)-2-Isopropyl-3-oxosuccinate (R01652). Non-enzymatic.

dTDP-L-Rha biosynthesis, Glc-1P => dTDP-L-Rha (module M00793, complete in this genome):
1. D-Glucose 1-phosphate <=> dTDP-glucose. dTTP + D-Glucose 1-phosphate <=> Diphosphate + dTDP-glucose (R02328, EC 2.7.7.24). Catalysed by glucose-1-phosphate thymidylyltransferase: rfbA (KI612_13410), rfbA (KI612_14230).
2. dTDP-glucose <=> dTDP-4-oxo-6-deoxy-D-glucose. dTDP-glucose <=> dTDP-4-oxo-6-deoxy-D-glucose + H2O (R06513, EC 4.2.1.46). Catalysed by dTDP-glucose 4,6-dehydratase: KI612_04130, rfbB (KI612_13420), rfbB (KI612_14235).
3. dTDP-4-oxo-6-deoxy-D-glucose <=> dTDP-4-dehydro-beta-L-rhamnose (R06514, EC 5.1.3.13). Catalysed by dTDP-4-dehydrorhamnose 3,5-epimerase: rfbC (KI612_13425), rfbC (KI612_14225).
4. dTDP-4-dehydro-beta-L-rhamnose <=> dTDP-L-rhamnose. dTDP-L-rhamnose + NADP+ <=> dTDP-4-dehydro-beta-L-rhamnose + NADPH + H+ (R02777, EC 1.1.1.133). Catalysed by dTDP-4-dehydrorhamnose reductase: rfbD (KI612_12160), rfbD (KI612_13415).

Phenylalanine biosynthesis, chorismate => phenylpyruvate => phenylalanine (module M00024, complete in this genome):
1. Chorismate <=> Prephenate (R01715, EC 5.4.99.5). Catalysed by chorismate mutase / prephenate dehydratase: pheA (KI612_14255).
2. Prephenate <=> Phenylpyruvate. Prephenate <=> Phenylpyruvate + H2O + CO2 (R01373, EC 4.2.1.51). Catalysed by chorismate mutase / prephenate dehydratase: pheA.
3. Phenylpyruvate <=> L-Phenylalanine. L-Phenylalanine + 2-Oxoglutarate <=> Phenylpyruvate + L-Glutamate (R00694, EC 2.6.1.57, 2.6.1.9). Catalysed by histidinol-phosphate aminotransferase: KI612_03930, KI612_14250; aromatic-amino-acid transaminase: KI612_09220.

Cysteine biosynthesis, serine => cysteine (module M00021, complete in this genome):
1. L-Serine <=> O-Acetyl-L-serine. L-Serine + Acetyl-CoA <=> O-Acetyl-L-serine + CoA (R00586, EC 2.3.1.30). Catalysed by serine O-acetyltransferase: cysE (KI612_04750), cysE (KI612_08860).
2. O-Acetyl-L-serine + Hydrogen sulfide <=> L-Cysteine. O-Acetyl-L-serine + Hydrogen sulfide <=> L-Cysteine + Acetate (R00897, EC 2.5.1.47). Catalysed by cysteine synthase: cysK (KI612_19480).

Riboflavin biosynthesis, plants and bacteria, GTP => riboflavin/FMN/FAD (module M00125, partly present):
1. GTP <=> 2,5-Diamino-6-(5-phospho-D-ribosylamino)pyrimidin-4(3H)-one. GTP + 4 H2O <=> Formate + 2,5-Diamino-6-(5-phospho-D-ribosylamino)pyrimidin-4(3H)-one + 2 Orthophosphate (R00425, EC 3.5.4.25). Catalysed by 3,4-dihydroxy 2-butanone 4-phosphate synthase / GTP cyclohydrolase II: ribB (KI612_02780).
2. 2,5-Diamino-6-(5-phospho-D-ribosylamino)pyrimidin-4(3H)-one <=> 5-Amino-6-(5'-phosphoribosylamino)uracil. 2,5-Diamino-6-(5-phospho-D-ribosylamino)pyrimidin-4(3H)-one + H2O <=> 5-Amino-6-(5'-phosphoribosylamino)uracil + Ammonia (R03459, EC 3.5.4.26). Catalysed by diaminohydroxyphosphoribosylaminopyrimidine deaminase / 5-amino-6-(5-phosphoribosylamino)uracil reductase: ribD (KI612_17140).
3. 5-Amino-6-(5'-phosphoribosylamino)uracil <=> 5-Amino-6-(5'-phospho-D-ribitylamino)uracil. 5-Amino-6-(5'-phospho-D-ribitylamino)uracil + NADP+ <=> 5-Amino-6-(5'-phosphoribosylamino)uracil + NADPH + H+ (R03458, EC 1.1.1.193). Catalysed by diaminohydroxyphosphoribosylaminopyrimidine deaminase / 5-amino-6-(5-phosphoribosylamino)uracil reductase: ribD.
4. 5-Amino-6-(5'-phospho-D-ribitylamino)uracil <=> 5-Amino-6-(1-D-ribitylamino)uracil. Reaction R07280. No gene is listed for this step.
5. New starting compound: D-Ribulose 5-phosphate <=> L-3,4-Dihydroxybutan-2-one 4-phosphate. D-Ribulose 5-phosphate <=> L-3,4-Dihydroxybutan-2-one 4-phosphate + Formate (R07281, EC 4.1.99.12). Catalysed by 3,4-dihydroxy 2-butanone 4-phosphate synthase: ribB (KI612_08545); 3,4-dihydroxy 2-butanone 4-phosphate synthase / GTP cyclohydrolase II: ribB.
6. 5-Amino-6-(1-D-ribitylamino)uracil + L-3,4-Dihydroxybutan-2-one 4-phosphate <=> 6,7-Dimethyl-8-(D-ribityl)lumazine. 5-Amino-6-(1-D-ribitylamino)uracil + L-3,4-Dihydroxybutan-2-one 4-phosphate <=> 6,7-Dimethyl-8-(D-ribityl)lumazine + 2 H2O + Orthophosphate (R04457, EC 2.5.1.78). Catalysed by 6,7-dimethyl-8-ribityllumazine synthase: KI612_02785.
7. 6,7-Dimethyl-8-(D-ribityl)lumazine <=> Riboflavin. 2 6,7-Dimethyl-8-(D-ribityl)lumazine <=> Riboflavin + 5-Amino-6-(1-D-ribitylamino)uracil (R00066, EC 2.5.1.9). Catalysed by riboflavin synthase: KI612_19315.
8. Riboflavin <=> FMN. ATP + Riboflavin <=> ADP + FMN (R00549, EC 2.7.1.26). Catalysed by riboflavin kinase / FMN adenylyltransferase: KI612_06335.
9. FMN <=> FAD. ATP + FMN <=> Diphosphate + FAD (R00161, EC 2.7.7.2). Catalysed by riboflavin kinase / FMN adenylyltransferase: KI612_06335.

C5 isoprenoid biosynthesis, non-mevalonate pathway (module M00096, partly present):
1. D-Glyceraldehyde 3-phosphate + Pyruvate <=> 1-Deoxy-D-xylulose 5-phosphate. Pyruvate + D-Glyceraldehyde 3-phosphate <=> 1-Deoxy-D-xylulose 5-phosphate + CO2 (R05636, EC 2.2.1.7). Catalysed by 1-deoxy-D-xylulose-5-phosphate synthase: dxs (KI612_06270).
2. 1-Deoxy-D-xylulose 5-phosphate <=> 2-C-Methyl-D-erythritol 4-phosphate. 2-C-Methyl-D-erythritol 4-phosphate + NADP+ <=> 1-Deoxy-D-xylulose 5-phosphate + NADPH + H+ (R05688, EC 1.1.1.267). Catalysed by 1-deoxy-D-xylulose-5-phosphate reductoisomerase: ispC (KI612_12125).
3. 2-C-Methyl-D-erythritol 4-phosphate <=> 4-(Cytidine 5'-diphospho)-2-C-methyl-D-erythritol. 2-C-Methyl-D-erythritol 4-phosphate + CTP <=> 4-(Cytidine 5'-diphospho)-2-C-methyl-D-erythritol + Diphosphate (R05633, EC 2.7.7.60). Catalysed by 2-C-methyl-D-erythritol 4-phosphate cytidylyltransferase: ispD (KI612_09060).
4. 4-(Cytidine 5'-diphospho)-2-C-methyl-D-erythritol <=> 2-Phospho-4-(cytidine 5'-diphospho)-2-C-methyl-D-erythritol. 4-(Cytidine 5'-diphospho)-2-C-methyl-D-erythritol + ATP <=> 2-Phospho-4-(cytidine 5'-diphospho)-2-C-methyl-D-erythritol + ADP (R05634, EC 2.7.1.148). Catalysed by 4-diphosphocytidyl-2-C-methyl-D-erythritol kinase: ispE (KI612_02735).
5. 2-Phospho-4-(cytidine 5'-diphospho)-2-C-methyl-D-erythritol <=> 2-C-Methyl-D-erythritol 2,4-cyclodiphosphate. 2-Phospho-4-(cytidine 5'-diphospho)-2-C-methyl-D-erythritol <=> 2-C-Methyl-D-erythritol 2,4-cyclodiphosphate + CMP (R05637, EC 4.6.1.12). Catalysed by 2-C-methyl-D-erythritol 2,4-cyclodiphosphate synthase: ispF (KI612_09065).
6. 2-C-Methyl-D-erythritol 2,4-cyclodiphosphate <=> 1-Hydroxy-2-methyl-2-butenyl 4-diphosphate. 2-C-Methyl-D-erythritol 2,4-cyclodiphosphate + 2 Reduced ferredoxin <=> 1-Hydroxy-2-methyl-2-butenyl 4-diphosphate + H2O + 2 Oxidized ferredoxin (R08689, EC 1.17.7.1). Catalysed by (E)-4-hydroxy-3-methylbut-2-enyl-diphosphate synthase: ispG (KI612_06625). Alternatively: 1-Hydroxy-2-methyl-2-butenyl 4-diphosphate + H2O + Oxidized flavodoxin <=> 2-C-Methyl-D-erythritol 2,4-cyclodiphosphate + Reduced flavodoxin (R10859, EC 1.17.7.3). Catalysed by (E)-4-hydroxy-3-methylbut-2-enyl-diphosphate synthase: ispG.
7. 1-Hydroxy-2-methyl-2-butenyl 4-diphosphate <=> Isopentenyl diphosphate. 1-Hydroxy-2-methyl-2-butenyl 4-diphosphate + 2 Reduced ferredoxin + 2 H+ <=> Isopentenyl diphosphate + 2 Oxidized ferredoxin + H2O (R05884, EC 1.17.7.4). Catalysed by 4-hydroxy-3-methylbut-2-en-1-yl diphosphate reductase: ispH (KI612_06355).
8. Isopentenyl diphosphate <=> Dimethylallyl diphosphate. Reaction R01123. No gene is listed for this step.

Lysine biosynthesis, DAP aminotransferase pathway, aspartate => lysine (module M00527, partly present):
1. L-Aspartate <=> 4-Phospho-L-aspartate. Reaction R00480 (KI612_10790), as in step 1 of module M00018.
2. 4-Phospho-L-aspartate <=> L-Aspartate 4-semialdehyde. Reaction R02291 (asd), as in step 2 of module M00018.
3. L-Aspartate 4-semialdehyde <=> (2S,4S)-4-Hydroxy-2,3,4,5-tetrahydrodipicolinate. L-Aspartate 4-semialdehyde + Pyruvate <=> (2S,4S)-4-Hydroxy-2,3,4,5-tetrahydrodipicolinate + H2O (R10147, EC 4.3.3.7). Catalysed by 4-hydroxy-tetrahydrodipicolinate synthase: dapA (KI612_16015).
4. (2S,4S)-4-Hydroxy-2,3,4,5-tetrahydrodipicolinate <=> 2,3,4,5-Tetrahydrodipicolinate. 2,3,4,5-Tetrahydrodipicolinate + NAD+ + H2O <=> (2S,4S)-4-Hydroxy-2,3,4,5-tetrahydrodipicolinate + NADH + H+ (R04198, EC 1.17.1.8). Catalysed by 4-hydroxy-tetrahydrodipicolinate reductase: dapB (KI612_15695). Alternatively: 2,3,4,5-Tetrahydrodipicolinate + NADP+ + H2O <=> (2S,4S)-4-Hydroxy-2,3,4,5-tetrahydrodipicolinate + NADPH + H+ (R04199, EC 1.17.1.8). Catalysed by 4-hydroxy-tetrahydrodipicolinate reductase: dapB.
5. 2,3,4,5-Tetrahydrodipicolinate <=> LL-2,6-Diaminoheptanedioate. Reaction R07613. No gene is listed for this step.
6. LL-2,6-Diaminoheptanedioate <=> meso-2,6-Diaminoheptanedioate (R02735, EC 5.1.1.7). Catalysed by diaminopimelate epimerase: dapF (KI612_00890).
7. meso-2,6-Diaminoheptanedioate <=> L-Lysine. meso-2,6-Diaminoheptanedioate <=> L-Lysine + CO2 (R00451, EC 4.1.1.20). Catalysed by diaminopimelate decarboxylase: lysA (KI612_00965), lysA (KI612_07965).

Ornithine-ammonia cycle (module M00978, partly present):
1. Ammonia <=> L-Glutamine. ATP + L-Glutamate + Ammonia <=> ADP + Orthophosphate + L-Glutamine (R00253, EC 6.3.1.2). Catalysed by glutamine synthetase: glnA (KI612_02180).
2. L-Glutamine <=> Carbamoyl phosphate. 2 ATP + L-Glutamine + HCO3- + H2O <=> 2 ADP + Orthophosphate + L-Glutamate + Carbamoyl phosphate (R00575, EC 6.3.5.5). Catalysed by carbamoyl-phosphate synthase large subunit: carB (KI612_15680); carbamoyl-phosphate synthase small subunit: carA (KI612_15685).
3. Carbamoyl phosphate <=> L-Citrulline. Carbamoyl phosphate + L-Ornithine <=> Orthophosphate + L-Citrulline (R01398, EC 2.1.3.3). Catalysed by ornithine carbamoyltransferase: argF (KI612_06415).
4. L-Citrulline <=> N-(L-Arginino)succinate. Reaction R01954. No gene is listed for this step.
5. N-(L-Arginino)succinate <=> L-Arginine. N-(L-Arginino)succinate <=> Fumarate + L-Arginine (R01086, EC 4.3.2.1). Catalysed by argininosuccinate lyase: argH (KI612_02920).
6. L-Arginine <=> CO2 + Ammonia. Reaction R13308. No gene is listed for this step.

C10-C20 isoprenoid biosynthesis, bacteria (module M00364, partly present):
1. Dimethylallyl diphosphate + Isopentenyl diphosphate <=> Geranyl diphosphate. Dimethylallyl diphosphate + Isopentenyl diphosphate <=> Diphosphate + Geranyl diphosphate (R01658, EC 2.5.1.1). Catalysed by farnesyl diphosphate synthase: KI612_06275.
2. Geranyl diphosphate + Isopentenyl diphosphate <=> trans,trans-Farnesyl diphosphate. Geranyl diphosphate + Isopentenyl diphosphate <=> Diphosphate + trans,trans-Farnesyl diphosphate (R02003, EC 2.5.1.10). Catalysed by farnesyl diphosphate synthase: KI612_06275.
3. trans,trans-Farnesyl diphosphate + Isopentenyl diphosphate <=> Geranylgeranyl diphosphate. Reaction R02061. No gene is listed for this step.

Further reactions:
* 3-Oxo-OPC8-CoA <=> OPC6-CoA. OPC6-CoA + Acetyl-CoA <=> CoA + 3-Oxo-OPC8-CoA (R07891, EC 2.3.1.16). Catalysed by acetyl-CoA acyltransferase: KI612_12325, KI612_13215.
* 3-Oxo-OPC6-CoA <=> OPC4-CoA. OPC4-CoA + Acetyl-CoA <=> CoA + 3-Oxo-OPC6-CoA (R07895, EC 2.3.1.16). Catalysed by acetyl-CoA acyltransferase: KI612_12325, KI612_13215.
* 3-Oxo-OPC4-CoA <=> (+)-7-Isojasmonic acid CoA. (+)-7-Isojasmonic acid CoA + Acetyl-CoA <=> CoA + 3-Oxo-OPC4-CoA (R07899, EC 2.3.1.16). Catalysed by acetyl-CoA acyltransferase: KI612_12325, KI612_13215.
* Geranylgeranyl diphosphate <=> Prephytoene diphosphate. 2 Geranylgeranyl diphosphate <=> Diphosphate + Prephytoene diphosphate (R02065, EC 2.5.1.32). Catalysed by 15-cis-phytoene synthase: hpnD (KI612_10920).
* Prephytoene diphosphate <=> 15-cis-Phytoene. Prephytoene diphosphate <=> Diphosphate + 15-cis-Phytoene (R04218, EC 2.5.1.32). Catalysed by 15-cis-phytoene synthase: hpnD.
* Acetyl-CoA <=> Acetoacetyl-CoA. 2 Acetyl-CoA <=> CoA + Acetoacetyl-CoA (R00238, EC 2.3.1.16, 2.3.1.9). Catalysed by acetyl-CoA C-acetyltransferase: KI612_00420, KI612_06465, KI612_13315; acetyl-CoA acyltransferase: KI612_12325, KI612_13215.
* trans-Anhydromevalonate 5-phosphate <=> Isopentenyl phosphate. trans-Anhydromevalonate 5-phosphate <=> Isopentenyl phosphate + CO2 (R12895, EC 4.1.1.126). Catalysed by flavin prenyltransferase: KI612_00315.
* D-Ribulose 1,5-bisphosphate <=> 2-Phosphoglycolate + 3-Phospho-D-glycerate. D-Ribulose 1,5-bisphosphate + Oxygen <=> 3-Phospho-D-glycerate + 2-Phosphoglycolate (R03140, EC 4.1.1.39). Catalysed by ribulose-bisphosphate carboxylase large chain: KI612_03150.
* 2-Phosphoglycolate <=> Glycolate. 2-Phosphoglycolate + H2O <=> Glycolate + Orthophosphate (R01334, EC 3.1.3.18). Catalysed by phosphoglycolate phosphatase: KI612_09245, KI612_16880.
* Glycolate + Oxygen <=> Glyoxylate + Hydrogen peroxide (R00475, EC 1.1.3.15). Catalysed by glycolate dehydrogenase FAD-linked subunit: KI612_16350; glycolate dehydrogenase FAD-binding subunit: glcE (KI612_16345); glycolate dehydrogenase iron-sulfur subunit: glcF (KI612_16340).
* Glycine <=> L-Serine. 5,10-Methylenetetrahydrofolate + Glycine + H2O <=> Tetrahydrofolate + L-Serine (R00945, EC 2.1.2.1). Catalysed by glycine hydroxymethyltransferase: KI612_17150.
* Hydroxypyruvate <=> D-Glycerate. D-Glycerate + NAD+ <=> Hydroxypyruvate + NADH + H+ (R01388, EC 1.1.1.29). Catalysed by glycerate dehydrogenase: KI612_16650.
* Glycine <=> Ammonia. Glycine + Tetrahydrofolate + NAD+ <=> 5,10-Methylenetetrahydrofolate + Ammonia + CO2 + NADH + H+ (R01221, EC 1.4.1.27). Catalysed by glycine cleavage system P protein (glycine dehydrogenase): gcvP (KI612_10715); dihydrolipoyl dehydrogenase: lpdA (KI612_07795), lpdA (KI612_18045); glycine cleavage system T protein (aminomethyltransferase): gcvT (KI612_10705); glycine cleavage system H protein: gcvH (KI612_10710).
* 1,4-Dihydroxy-2-naphthoate + all-trans-Polyprenyl diphosphate <=> Demethylmenaquinol. all-trans-Polyprenyl diphosphate + 1,4-Dihydroxy-2-naphthoate <=> Demethylmenaquinol + Diphosphate + CO2 (R10757, EC 2.5.1.74). Catalysed by 1,4-dihydroxy-2-naphthoate polyprenyltransferase: menA (KI612_13610).
* Demethylmenaquinol <=> Menaquinol. Demethylmenaquinol + S-Adenosyl-L-methionine <=> Menaquinol + S-Adenosyl-L-homocysteine (R09736, EC 2.1.1.163). Catalysed by demethylmenaquinone methyltransferase / 2-methoxy-6-polyprenyl-1,4-benzoquinol methylase: KI612_13520, ubiE.
* D-Fructose 6-phosphate <=> D-Mannose 6-phosphate. D-Mannose 6-phosphate <=> D-Fructose 6-phosphate (R00772, EC 5.3.1.8). Catalysed by mannose-1-phosphate guanylyltransferase / mannose-6-phosphate isomerase: KI612_13370.
